Pathway: Streptomycin biosynthesis - Methylobacterium sp. NMS14P
KEGG pathway mens00521
Organism: Methylobacterium sp. NMS14P (Prokaryotes > Bacteria > Alphaproteobacteria > Methylobacterium)
Derived from the reference map by orthology, which does not show that the pathway is active here.
Only part of this genome's gene assignments is listed here.
Class: Metabolism > Biosynthesis of other secondary metabolites

Streptomycin is an aminocyclitol-aminoglycoside antibiotic produced by Streptomyces griseus. Streptomycin consists of aminocyclitol (streptidine), 6-deoxyhexose (streptose), and N-methyl-L-glucosamine moieties, which are formed by independent biosynthetic pathways. All of the moieties are derived from D-glucose. The streptidine moiety is synthesized via myo-inositol, which is then oxidized at C-1 and transaminated to give scyllo-inosamine. After phosphorylation, the compound is transamidinated by arginine. The same procedure is repeated at the C-3 position. The streptose moiety is made from D-glucose via a dTDP-glucose pathway. The exact biosynthetic route for the N-methyl-L-glucosamine moiety is unknown, though the biosynthetic gene cluster have been proposed.

dTDP-L-Rha biosynthesis, Glc-1P => dTDP-L-Rha (module M00793, complete in this genome)
(1) D-Glucose 1-phosphate => dTDP-glucose. dTTP + D-Glucose 1-phosphate <=> Diphosphate + dTDP-glucose (R02328, EC 2.7.7.24). Catalysed by glucose-1-phosphate thymidylyltransferase: rfbA (LOK46_12785).
(2) dTDP-glucose => dTDP-4-oxo-6-deoxy-D-glucose. dTDP-glucose <=> dTDP-4-oxo-6-deoxy-D-glucose + H2O (R06513, EC 4.2.1.46). Catalysed by dTDP-glucose 4,6-dehydratase: rfbB (LOK46_12795).
(3) dTDP-4-oxo-6-deoxy-D-glucose => dTDP-4-dehydro-beta-L-rhamnose. Reaction R06514.
(4) dTDP-4-dehydro-beta-L-rhamnose => dTDP-L-rhamnose. dTDP-L-rhamnose + NADP+ <=> dTDP-4-dehydro-beta-L-rhamnose + NADPH + H+ (R02777, EC 1.1.1.133). Catalysed by dTDP-4-dehydrorhamnose reductase: rfbD (LOK46_12790).

Further reactions
* D-Glucose 6-phosphate <=> 1D-myo-Inositol 3-phosphate (R07324, EC 5.5.1.4). Catalysed by myo-inositol-1-phosphate synthase: LOK46_06935.
* D-Glucose => D-Glucose 6-phosphate. ATP + D-Glucose <=> ADP + D-Glucose 6-phosphate (R00299, EC 2.7.1.2). Catalysed by glucokinase: LOK46_28745.

Modules complete in this genome
* dTDP-L-Rha biosynthesis, Glc-1P => dTDP-L-Rha (M00793)
